Vitamin B6 metabolism in Yersinia kristensenii
Subsystem of 28152.31 (emmamglass/ProbioticsAndWomensHealth), a genome-scale metabolic model of Yersinia kristensenii. It holds 15 reactions and 14 genes.
The model file names no subsystems; reactions are grouped by the subsystem or pathway that their identifiers have in BiGG, VMH, KEGG or MetaCyc, so a group may be only a fragment of its pathway.
Identifiers like rru:Rru_A1059 are KEGG genes, often of other species, which seem to stand in for this genome's matching genes.

1. PYRIDOXINE-4-DEHYDROGENASE-RXN (rxn38275_c), EC 1.1.1.65
   Pyridoxol + NADP <=> Pyridoxal + NADPH + H+  (cytosol)
   Genes: rru:Rru_A1059 or bur:Bcep18194_B2855 or now:GBF35_23905

2. Rxnbwi-11.D (rxn38691_c), EC 2.7.1.35
   ATP + Pyridoxal <=> ADP + Pyridoxal phosphate + H+  (cytosol)
   Genes: yfr:AW19_1339

3. NAD-dependent threonine 4-phosphate dehydrogenase (rxn03951_c), EC 1.1.1.262
   4-(Phosphonooxy)-threonine + NAD <=> 2-Amino-3-oxo-4-phosphonooxybutyrate + NADH + H+  (cytosol)
   Genes: rhj:HZY79_12550 or yfr:AW19_3974

4. rxn05116 (rxn05116_c)
   H+ + 2-Amino-3-oxo-4-phosphonooxybutyrate => 3-Amino-2-oxopropyl phosphate + CO2  (cytosol)
   Genes: rhj:HZY79_12550 or yfr:AW19_3974

5. pyridoxine 5'-phosphate synthase (rxn04070_c), EC 2.6.99.2
   3-Amino-2-oxopropyl phosphate + 1-deoxy-D-xylulose5-phosphate => Pyridoxine phosphate + 2 H2O + Phosphate + H+  (cytosol)
   Genes: yfr:AW19_167 or ctt:CtCNB1_0984

6. 1.4.3.5 (Plastidal) (rxn38693_c)
   O2 + Pyridoxine phosphate => Pyridoxal phosphate + H2O2  (cytosol)
   Genes: yfr:AW19_1341

7. 2.7.1.35 (Plastidal) (rxn38692_c), EC 2.7.1.-
   ATP + Pyridoxol <=> ADP + H+ + Pyridoxine phosphate  (cytosol)
   Genes: yfr:AW19_1339

8. Pyridoxine:oxygen oxidoreductase (deaminating) (rxn01252_c), EC 1.1.3.12, 1.4.3.5
   O2 + Pyridoxol => H2O2 + Pyridoxal  (cytosol)
   Genes: yfr:AW19_1341

9. Pyridoxamine:oxygen oxidoreductase (deaminating) (rxn01251_c), EC 1.4.3.5
   PM + H2O + O2 => NH3 + H2O2 + Pyridoxal  (cytosol)
   Genes: yfr:AW19_1341

10. D-erythrose 4-phosphate:NAD+ oxidoreductase (rxn01331_c), EC 1.2.1.72
   H2O + NAD + D-Erythrose4-phosphate <=> 4-Phosphoerythronate + NADH + 2 H+  (cytosol)
   Genes: yfr:AW19_2396

11. 4-phospho-D-erythronate:NAD+ 2-oxidoreductase (rxn02939_c), EC 1.1.1.290
   4-Phosphoerythronate + NAD <=> 2-Oxo-3-hydroxy-4-phosphobutanoate + NADH + H+  (cytosol)
   Genes: yfr:AW19_1897

12. O-Phospho-4-hydroxy-L-threonine:2-oxoglutarate aminotransferase (rxn03445_c), EC 2.6.1.52
   4-(Phosphonooxy)-threonine + 2-Oxoglutarate <=> L-Glutamate + 2-Oxo-3-hydroxy-4-phosphobutanoate  (cytosol)
   Genes: yfr:AW19_1694

13. O-Phospho-4-hydroxy-L-threonine phospho-lyase (adding water) (rxn03446_c), EC 4.2.3.1
   H2O + 4-(Phosphonooxy)-threonine => 4-Hydroxy-L-threonine + Phosphate  (cytosol)
   Genes: yfr:AW19_3944 or cff:CFF8240_1082

14. 2.7.1.35 (Plastidal) (rxn38694_c)
   ATP + PM <=> ADP + H+ + Pyridoxamine phosphate  (cytosol)
   Genes: yfr:AW19_1339

15. 1.4.3.5 (Plastidal) (rxn31960_c)
   Pyridoxamine phosphate + H2O + O2 => NH3 + Pyridoxal phosphate + H2O2  (cytosol)
   Genes: yfr:AW19_1341

Genes: rru:Rru_A1059, bur:Bcep18194_B2855, now:GBF35_23905, rhj:HZY79_12550, yfr:AW19_3974, yfr:AW19_167, ctt:CtCNB1_0984, yfr:AW19_1897, yfr:AW19_1341, yfr:AW19_2396, yfr:AW19_3944, cff:CFF8240_1082, yfr:AW19_1339, yfr:AW19_1694